SRR22360818_bin.16 (ParkinsonLab/Chicken_microbiome): formaldehyde assimilation I (serine pathway)
Organism: an organism or community that the file does not name
3 reactions and 2 genes.

reaction | equation | compartment | EC | gene rule | PMID
rxn02936_c0: 3-Phospho-D-erythronate hydro-lyase | 3-Phospho-D-erythronate ⇌ H2O + Phosphoenol-4-deoxy-3-tetrulosonate | cytosol | 4.2.1.11 | k141_4618_513_1718 | -
rxn08647_c0: ATP:(R)-glycerate 2-phosphotransferase | ATP + Glycerate → H+ + ADP + 2-Phospho-D-glycerate | cytosol | 2.7.1.165 | k141_58987_12462_13688 | -
rxn00459_c0: 2-phospho-D-glycerate hydro-lyase (phosphoenolpyruvate-forming) | 2-Phospho-D-glycerate ⇌ H2O + Phosphoenolpyruvate | cytosol | 4.2.1.11 | k141_4618_513_1718 | -

Genes: k141_4618_513_1718, k141_58987_12462_13688